One subsystem of iYali4_corr (SysBioChalmers/Yarrowia_Multifactor), a genome-scale metabolic model of Yarrowia lipolytica CLIB122: 64 reactions and 27 genes.

1. myo-inositol-1-phosphate synthase
   D-glucose 6-phosphate[cy] → 1D-myo-inositol 1-phosphate[cy]
   Genes: YALI0B04312g

2. myo-inositol 1-phosphatase
   H2O[cy] + 1D-myo-inositol 1-phosphate[cy] → phosphate[cy] + myo-inositol[cy]
   Genes: YALI0D04378g

3. 4PP-IP5 depyrophosphorylation to IP6
   H2O[cy] + 4-diphospho-1D-myo-inositol pentakisphosphate[cy] ⇌ 2 H+_p+1[cy] + phosphate[cy] + myo-inositol hexakisphosphate[cy]
   Genes: YALI0B13464g or YALI0A04675g

4. 4PP-IP5 pyrophosphorylation to 4,5-PP2-IP4
   2 H+_p+1[cy] + 4-diphospho-1D-myo-inositol pentakisphosphate[cy] + ATP[cy] → H2O[cy] + 4,5-bis(diphospho)-1D-myo-inositol tetrakisphosphate[cy] + ADP[cy]
   Genes: YALI0F14025g

5. 5PP-IP5 pyrophosphorylation to 4,5-PP2-IP4
   2 H+_p+1[cy] + phosphate[cy] + 5-diphospho-1D-myo-inositol pentakisphosphate[cy] ⇌ H2O[cy] + 4,5-bis(diphospho)-1D-myo-inositol tetrakisphosphate[cy]
   Genes: YALI0B13464g

6. 5-diphosphoinositol-1,2,3,4,6-pentakisphosphate diphosphohydrolase
   H2O[cy] + 5-diphospho-1D-myo-inositol pentakisphosphate[cy] → 2 H+_p+1[cy] + phosphate[cy] + myo-inositol hexakisphosphate[cy]
   Genes: YALI0A04675g

7. 5-diphosphoinositol-1,2,3,4,6-pentakisphosphate synthase
   H+_p+1[cy] + myo-inositol hexakisphosphate[cy] + ATP[cy] → ADP[cy] + 5-diphospho-1D-myo-inositol pentakisphosphate[cy]
   Genes: YALI0F14025g

8. 5PP-IP5 pyrophosphorylation to 5,6-PP2-IP4
   2 H+_p+1[cy] + phosphate[cy] + 5-diphospho-1D-myo-inositol pentakisphosphate[cy] ⇌ H2O[cy] + 5,6-bis(diphospho)-1D-myo-inositol tetrakisphosphate[cy]
   Genes: YALI0B13464g

9. diphosphoinositol-1,3,4,6-tetrakisphosphate diphosphohydrolase
   3 H2O[cy] + 5,6-bis(diphospho)-1D-myo-inositol tetrakisphosphate[cy] → 6 H+_p+1[cy] + 3 phosphate[cy] + myo-inositol 1,3,4,5,6-pentakisphosphate[cy]
   Genes: YALI0A04675g

10. 6PP-IP5 depyrophosphorylation to IP6
   H2O[cy] + 6-diphospho-1D-myo-inositol pentakisphosphate[cy] ⇌ 2 H+_p+1[cy] + phosphate[cy] + myo-inositol hexakisphosphate[cy]
   Genes: YALI0B13464g or YALI0A04675g

11. 6PP-IP5 pyrophosphorylation to 5,6-PP2-IP4
   2 H+_p+1[cy] + ATP[cy] + 6-diphospho-1D-myo-inositol pentakisphosphate[cy] → H2O[cy] + ADP[cy] + 5,6-bis(diphospho)-1D-myo-inositol tetrakisphosphate[cy]
   Genes: YALI0F14025g

12. PI 4,5-P2 phospholipase C
   H2O[cy] + 1-phosphatidyl-1D-myo-inositol 4,5-bisphosphate[cy] → H+_p+1[cy] + diglyceride[cy] + 1D-myo-inositol 1,4,5-trisphosphate[cy]
   Genes: YALI0C04180g

13. diphosphoinositol-1,3,4,6-tetrakisphosphate synthase
   5 H+_p+1[cy] + 2 phosphate[cy] + ATP[cy] + myo-inositol 1,3,4,5,6-pentakisphosphate[cy] → 2 H2O[cy] + ADP[cy] + 5,6-bis(diphospho)-1D-myo-inositol tetrakisphosphate[cy]
   Genes: YALI0F14025g

14. PI 3-P phosphatase
   H2O[cy] + 1-phosphatidyl-1D-myo-inositol 3-phosphate[cy] → phosphate[cy] + 1-phosphatidyl-1D-myo-inositol[cy]
   Genes: YALI0D06413g

15. PI 4-P phosphatase
   H2O[cy] + 1-phosphatidyl-1D-myo-inositol 4-phosphate[cy] → phosphate[cy] + 1-phosphatidyl-1D-myo-inositol[cy]
   Genes: YALI0D06413g

16. PI 3,5-P2 phosphatase
   H2O[cy] + 1-phosphatidyl-1D-myo-inositol 3,5-bisphosphate[cy] → phosphate[cy] + 1-phosphatidyl-1D-myo-inositol 3-phosphate[cy]
   Genes: YALI0D06413g

17. PI 4,5-P2 phosphatase
   H2O[cy] + 1-phosphatidyl-1D-myo-inositol 4,5-bisphosphate[cy] → phosphate[cy] + 1-phosphatidyl-1D-myo-inositol 4-phosphate[cy]
   Genes: YALI0D06413g

18. phosphatidylinositol 3-kinase
   ATP[vm] + 1-phosphatidyl-1D-myo-inositol[vm] → 1-phosphatidyl-1D-myo-inositol 3-phosphate[vm] + ADP[vm] + H+_p+1[vm]
   Genes: YALI0F09559g or YALI0E33774g

19. 1-phosphatidylinositol-3-phosphate 5-kinase
   1-phosphatidyl-1D-myo-inositol 3-phosphate[vm] + ATP[vm] → 1-phosphatidyl-1D-myo-inositol 3,5-bisphosphate[vm] + ADP[vm] + H+_p+1[vm]
   Genes: YALI0E29161g

20. PI 3,5-P2 phosphatase
   1-phosphatidyl-1D-myo-inositol 3,5-bisphosphate[vm] + H2O[vm] → 1-phosphatidyl-1D-myo-inositol 3-phosphate[vm] + phosphate[vm]
   Genes: YALI0E33099g and YALI0B22682g

21. phosphatidylinositol 4-kinase
   ATP[vm] + 1-phosphatidyl-1D-myo-inositol[vm] → ADP[vm] + H+_p+1[vm] + 1-phosphatidyl-1D-myo-inositol 4-phosphate[vm]
   Genes: YALI0A02453g

22. lysoPI acyltransferase, ER membrane
   acyl-CoA[em] + sn-2-acyl-1-lysophosphatidylinositol[em] ⇌ coenzyme A[em] + 1-phosphatidyl-1D-myo-inositol[em]
   Genes: YALI0F02937g

23. PI 3-P phosphatase
   H2O[em] + 1-phosphatidyl-1D-myo-inositol 3-phosphate[em] → phosphate[em] + 1-phosphatidyl-1D-myo-inositol[em]
   Genes: YALI0D05995g

24. PI 3-P phosphatase
   H2O[gm] + 1-phosphatidyl-1D-myo-inositol 3-phosphate[gm] → phosphate[gm] + 1-phosphatidyl-1D-myo-inositol[gm]
   Genes: YALI0D05995g

25. inositolphosphotransferase
   mannosylinositol phosphorylceramide A (C24)[go] + 1-phosphatidyl-1D-myo-inositol[gm] → inositol phosphomannosylinositol phosphoceramide A (C24)[go] + diglyceride[gm]
   Genes: YALI0E16434g Closed in the default model.

26. inositolphosphotransferase
   mannosylinositol phosphorylceramide A (C26)[go] + 1-phosphatidyl-1D-myo-inositol[gm] → inositol phosphomannosylinositol phosphoceramide A (C26)[go] + diglyceride[gm]
   Genes: YALI0E16434g Closed in the default model.

27. inositolphosphotransferase
   mannosylinositol phosphorylceramide B' (C24)[go] + 1-phosphatidyl-1D-myo-inositol[gm] → inositol phosphomannosylinositol phosphoceramide B' (C24)[go] + diglyceride[gm]
   Genes: YALI0E16434g Closed in the default model.

28. inositolphosphotransferase
   mannosylinositol phosphorylceramide B' (C26)[go] + 1-phosphatidyl-1D-myo-inositol[gm] → inositol phosphomannosylinositol phosphoceramide B' (C26)[go] + diglyceride[gm]
   Genes: YALI0E16434g Closed in the default model.

29. inositolphosphotransferase
   mannosylinositol phosphorylceramide B (C24)[go] + 1-phosphatidyl-1D-myo-inositol[gm] → inositol phosphomannosylinositol phosphoceramide B (C24)[go] + diglyceride[gm]
   Genes: YALI0E16434g Closed in the default model.

30. inositolphosphotransferase
   mannosylinositol phosphorylceramide B (C26)[go] + 1-phosphatidyl-1D-myo-inositol[gm] → inositol phosphomannosylinositol phosphoceramide B (C26)[go] + diglyceride[gm]
   Genes: YALI0E16434g Closed in the default model.

31. inositolphosphotransferase
   mannosylinositol phosphorylceramide C (C24)[go] + 1-phosphatidyl-1D-myo-inositol[gm] → inositol phosphomannosylinositol phosphoceramide C (C24)[go] + diglyceride[gm]
   Genes: YALI0E16434g Closed in the default model.

32. inositolphosphotransferase
   mannosylinositol phosphorylceramide C (C26)[go] + 1-phosphatidyl-1D-myo-inositol[gm] → inositol phosphomannosylinositol phosphoceramide C (C26)[go] + diglyceride[gm]
   Genes: YALI0E16434g Closed in the default model.

33. inositolphosphotransferase
   mannosylinositol phosphorylceramide D (C24)[go] + 1-phosphatidyl-1D-myo-inositol[gm] → inositol phosphomannosylinositol phosphoceramide D (C24)[go] + diglyceride[gm]
   Genes: YALI0E16434g Closed in the default model.

34. inositolphosphotransferase
   mannosylinositol phosphorylceramide D (C26)[go] + 1-phosphatidyl-1D-myo-inositol[gm] → inositol phosphomannosylinositol phosphoceramide D (C26)[go] + diglyceride[gm]
   Genes: YALI0E16434g Closed in the default model.

35. IPC synthase
   ceramide-2'-(C24)[go] + 1-phosphatidyl-1D-myo-inositol[gm] → diglyceride[gm] + inositol-P-ceramide B'-(C24)[go]
   Genes: YALI0E16434g Closed in the default model.

36. IPC synthase
   ceramide-2'-(C26)[go] + 1-phosphatidyl-1D-myo-inositol[gm] → diglyceride[gm] + inositol-P-ceramide B'-(C26)[go]
   Genes: YALI0E16434g Closed in the default model.

37. IPC synthase
   ceramide-3-(C24)[go] + 1-phosphatidyl-1D-myo-inositol[gm] → diglyceride[gm] + inositol-P-ceramide C-(C24)[go]
   Genes: YALI0E16434g Closed in the default model.

38. IPC synthase
   ceramide-3-(C26)[go] + 1-phosphatidyl-1D-myo-inositol[gm] → diglyceride[gm] + inositol-P-ceramide C-(C26)[go]
   Genes: YALI0E16434g Closed in the default model.

39. IPC synthase
   ceramide-1-(C24)[go] + 1-phosphatidyl-1D-myo-inositol[gm] → diglyceride[gm] + inositol-P-ceramide A-(C24)[go]
   Genes: YALI0E16434g Closed in the default model.

40. IPC synthase
   ceramide-1-(C26)[go] + 1-phosphatidyl-1D-myo-inositol[gm] → diglyceride[gm] + inositol-P-ceramide A-(C26)[go]
   Genes: YALI0E16434g Closed in the default model.

41. IPC synthase
   ceramide-2-(C24)[go] + 1-phosphatidyl-1D-myo-inositol[gm] → diglyceride[gm] + inositol-P-ceramide B-(C24)[go]
   Genes: YALI0E16434g Closed in the default model.

42. IPC synthase
   ceramide-2-(C26)[go] + 1-phosphatidyl-1D-myo-inositol[gm] → diglyceride[gm] + inositol-P-ceramide B-(C26)[go]
   Genes: YALI0E16434g Closed in the default model.

43. IPC synthase
   ceramide-4-(C24)[go] + 1-phosphatidyl-1D-myo-inositol[gm] → diglyceride[gm] + inositol-P-ceramide D-(C24)[go]
   Genes: YALI0E16434g Closed in the default model.

44. IPC synthase
   ceramide-4-(C26)[go] + 1-phosphatidyl-1D-myo-inositol[gm] → diglyceride[gm] + inositol-P-ceramide D-(C26)[go]
   Genes: YALI0E16434g Closed in the default model.

45. phosphatidylinositol 4-kinase
   ATP[gm] + 1-phosphatidyl-1D-myo-inositol[gm] → H+_p+1[gm] + ADP[gm] + 1-phosphatidyl-1D-myo-inositol 4-phosphate[gm]
   Genes: YALI0B02376g or YALI0E15180g

46. PI 4-P phosphatase
   H2O[gm] + 1-phosphatidyl-1D-myo-inositol 4-phosphate[gm] → phosphate[gm] + 1-phosphatidyl-1D-myo-inositol[gm]
   Genes: YALI0D05995g

47. PI 4,5-P2 phosphatase
   H2O[em] + 1-phosphatidyl-1D-myo-inositol 4,5-bisphosphate[em] → phosphate[em] + 1-phosphatidyl-1D-myo-inositol 4-phosphate[em]
   Genes: YALI0F12177g

48. PI 4-P phosphatase
   H2O[em] + 1-phosphatidyl-1D-myo-inositol 4-phosphate[em] → phosphate[em] + 1-phosphatidyl-1D-myo-inositol[em]
   Genes: YALI0D05995g

49. phosphatidylinositol 4-kinase
   ATP[nu] + 1-phosphatidyl-1D-myo-inositol[nu] → H+_p+1[nu] + ADP[nu] + 1-phosphatidyl-1D-myo-inositol 4-phosphate[nu]
   Genes: YALI0B02376g

50. phosphatidylinositol-4-phosphate 5-kinase
   ATP[nu] + 1-phosphatidyl-1D-myo-inositol 4-phosphate[nu] → H+_p+1[nu] + ADP[nu] + 1-phosphatidyl-1D-myo-inositol 4,5-bisphosphate[nu]
   Genes: YALI0F23573g

51. PI 4,5-P2 phospholipase C
   H2O[nu] + 1-phosphatidyl-1D-myo-inositol 4,5-bisphosphate[nu] → H+_p+1[nu] + 1D-myo-inositol 1,4,5-trisphosphate[nu] + diglyceride[nu]
   Genes: YALI0C04180g

52. inositol-1,3,4,5,6-pentakisphosphate 2-kinase
   ATP[nu] + H+_p+1[nu] + myo-inositol 1,3,4,5,6-pentakisphosphate[nu] → ADP[nu] + myo-inositol hexakisphosphate[nu]
   Genes: YALI0E07161g

53. inositol-1,3,4,5-triphosphate 6-kinase, nucleus
   ATP[nu] + H+_p+1[nu] + 1D-myo-inositol 1,3,4,5-tetrakisphosphate[nu] → myo-inositol 1,3,4,5,6-pentakisphosphate[nu] + ADP[nu]
   Genes: YALI0B11286g

54. inositol-1,4,5,6- tetrakisphosphate 3-kinase, nucleus
   ATP[nu] + H+_p+1[nu] + 1D-myo-inositol 1,4,5,6-tetrakisphosphate[nu] → myo-inositol 1,3,4,5,6-pentakisphosphate[nu] + ADP[nu]
   Genes: YALI0B11286g

55. inositol-1,4,5-triphosphate 6-kinase, nucleus
   ATP[nu] + H+_p+1[nu] + 1D-myo-inositol 1,4,5-trisphosphate[nu] → ADP[nu] + 1D-myo-inositol 1,4,5,6-tetrakisphosphate[nu]
   Genes: YALI0B11286g

56. inositol-1,4,5-trisphosphate 3-kinase, nucleus
   ATP[nu] + H+_p+1[nu] + 1D-myo-inositol 1,4,5-trisphosphate[nu] → ADP[nu] + 1D-myo-inositol 1,3,4,5-tetrakisphosphate[nu]
   Genes: YALI0B11286g

57. 1-phosphatidylinositol-3-phosphate 5-kinase
   1-phosphatidyl-1D-myo-inositol 3-phosphate[en] + ATP[en] → 1-phosphatidyl-1D-myo-inositol 3,5-bisphosphate[en] + ADP[en] + H+_p+1[en]
   Genes: YALI0F23573g

58. PI 3,5-P2 phosphatase
   1-phosphatidyl-1D-myo-inositol 3,5-bisphosphate[en] + H2O[en] → 1-phosphatidyl-1D-myo-inositol 3-phosphate[en] + phosphate[en]
   Genes: YALI0D06413g

59. PI 3-P phosphatase
   1-phosphatidyl-1D-myo-inositol 3-phosphate[en] + H2O[en] → phosphate[en] + 1-phosphatidyl-1D-myo-inositol[en]
   Genes: YALI0D06413g

60. phosphatidylinositol 4-kinase
   ATP[en] + 1-phosphatidyl-1D-myo-inositol[en] → ADP[en] + H+_p+1[en] + 1-phosphatidyl-1D-myo-inositol 4-phosphate[en]
   Genes: YALI0E28153g or YALI0A02453g

61. phosphatidylinositol-4-phosphate 5-kinase
   ATP[en] + 1-phosphatidyl-1D-myo-inositol 4-phosphate[en] → ADP[en] + H+_p+1[en] + 1-phosphatidyl-1D-myo-inositol 4,5-bisphosphate[en]
   Genes: YALI0F23573g

62. PI 4,5-P2 phosphatase
   H2O[en] + 1-phosphatidyl-1D-myo-inositol 4,5-bisphosphate[en] → phosphate[en] + 1-phosphatidyl-1D-myo-inositol 4-phosphate[en]
   Genes: YALI0D06413g

63. PI 4-P phosphatase
   H2O[en] + 1-phosphatidyl-1D-myo-inositol 4-phosphate[en] → phosphate[en] + 1-phosphatidyl-1D-myo-inositol[en]
   Genes: YALI0D06413g

64. PI phospholipase B
   H2O[en] + 1-phosphatidyl-1D-myo-inositol[en] → H+_p+1[en] + fatty acid[en] + 1-acylglycerophosphoinositol[en]
   Genes: YALI0E16060g or YALI0D08206g or YALI0B01771g or YALI0E22462g

Genes: YALI0E29161g, YALI0F23573g, YALI0B13464g, YALI0A04675g, YALI0F14025g, YALI0E07161g, YALI0B11286g, YALI0D04378g, YALI0B04312g, YALI0F09559g, YALI0E33774g, YALI0A02453g, YALI0E28153g, YALI0F02937g, YALI0E16060g, YALI0D08206g, YALI0B01771g, YALI0E22462g, YALI0C04180g, YALI0D06413g, YALI0D05995g, YALI0F12177g, YALI0E33099g, YALI0B22682g, YALI0E16434g, YALI0B02376g, YALI0E15180g

Subsystem: Inositol phosphate metabolism